# Amino sugar and nucleotide sugar metabolism - Colwellia sp. PAMC 20917
KEGG pathway coz00520
Organism: Colwellia sp. PAMC 20917 (Prokaryotes > Bacteria > other Gammaproteobacteria > Colwellia)
Projected from a reference pathway through KEGG orthologs, so not all of it need apply to this organism.
Class: Metabolism > Glycan biosynthesis and metabolism

UDP-MurNAc biosynthesis, Fru-6P => UDP-MurNAc (module M00995, complete in this genome)
1. D-Fructose 6-phosphate => D-Glucosamine 6-phosphate. L-Glutamine + D-Fructose 6-phosphate <=> L-Glutamate + D-Glucosamine 6-phosphate (R00768, EC 2.6.1.16). Catalysed by glutamine---fructose-6-phosphate transaminase (isomerizing): A3Q34_10530.
2. D-Glucosamine 6-phosphate <=> alpha-D-Glucosamine 1-phosphate. alpha-D-Glucosamine 1-phosphate <=> D-Glucosamine 6-phosphate (R02060, EC 5.4.2.10). Catalysed by phosphoglucosamine mutase: glmM (A3Q34_01985).
3. alpha-D-Glucosamine 1-phosphate => N-Acetyl-alpha-D-glucosamine 1-phosphate. Acetyl-CoA + alpha-D-Glucosamine 1-phosphate <=> CoA + N-Acetyl-alpha-D-glucosamine 1-phosphate (R05332, EC 2.3.1.157). Catalysed by bifunctional UDP-N-acetylglucosamine pyrophosphorylase / glucosamine-1-phosphate N-acetyltransferase: glmU (A3Q34_10520).
4. N-Acetyl-alpha-D-glucosamine 1-phosphate => UDP-N-acetyl-alpha-D-glucosamine. UTP + N-Acetyl-alpha-D-glucosamine 1-phosphate <=> Diphosphate + UDP-N-acetyl-alpha-D-glucosamine (R00416, EC 2.7.7.23). Catalysed by bifunctional UDP-N-acetylglucosamine pyrophosphorylase / glucosamine-1-phosphate N-acetyltransferase: glmU.
5. UDP-N-acetyl-alpha-D-glucosamine => UDP-N-acetyl-3-(1-carboxyvinyl)-D-glucosamine. Phosphoenolpyruvate + UDP-N-acetyl-alpha-D-glucosamine <=> UDP-N-acetyl-3-(1-carboxyvinyl)-D-glucosamine + Orthophosphate (R00660, EC 2.5.1.7). Catalysed by UDP-N-acetylglucosamine 1-carboxyvinyltransferase: A3Q34_07920.
6. UDP-N-acetyl-3-(1-carboxyvinyl)-D-glucosamine => UDP-N-acetylmuramate. UDP-N-acetylmuramate + NAD+ <=> UDP-N-acetyl-3-(1-carboxyvinyl)-D-glucosamine + NADH + H+ (R03191, EC 1.3.1.98). Catalysed by UDP-N-acetylmuramate dehydrogenase: A3Q34_12355. Alternatively: UDP-N-acetylmuramate + NADP+ <=> UDP-N-acetyl-3-(1-carboxyvinyl)-D-glucosamine + NADPH + H+ (R03192, EC 1.3.1.98). Catalysed by UDP-N-acetylmuramate dehydrogenase: A3Q34_12355.

UDP-MurNAc biosynthesis, anhMurNAc => UDP-MurNAc (module M00996, complete in this genome)
1. 1,6-Anhydro-N-acetyl-beta-muramate => N-Acetylmuramic acid 6-phosphate. ATP + 1,6-Anhydro-N-acetyl-beta-muramate + H2O <=> ADP + N-Acetylmuramic acid 6-phosphate (R12755, EC 2.7.1.170). Catalysed by anhydro-N-acetylmuramic acid kinase: A3Q34_12200.
2. N-Acetylmuramic acid 6-phosphate => N-Acetylmuramate. N-Acetylmuramic acid 6-phosphate + H2O <=> N-Acetylmuramate + Orthophosphate (R11785, EC 3.1.3.105). Catalysed by N-acetyl-D-muramate 6-phosphate phosphatase: A3Q34_02080.
3. N-Acetylmuramate => N-Acetylmuramic acid alpha-1-phosphate. N-Acetylmuramate + ATP <=> N-Acetylmuramic acid alpha-1-phosphate + ADP (R11024, EC 2.7.1.221). Catalysed by N-acetylmuramate 1-kinase: A3Q34_13005.
4. N-Acetylmuramic acid alpha-1-phosphate => UDP-N-acetylmuramate. N-Acetylmuramic acid alpha-1-phosphate + UTP <=> UDP-N-acetylmuramate + Diphosphate (R11025, EC 2.7.7.99). Catalysed by N-acetyl-alpha-D-muramate 1-phosphate uridylyltransferase: A3Q34_13000.

UDP-Glc biosynthesis, Glc => UDP-Glc (module M00549, complete in this genome)
1. alpha-D-Glucose => alpha-D-Glucose 6-phosphate. ATP + alpha-D-Glucose <=> ADP + alpha-D-Glucose 6-phosphate (R01786, EC 2.7.1.2). Catalysed by glucokinase: A3Q34_01360.
2. alpha-D-Glucose 6-phosphate <=> D-Glucose 1-phosphate. D-Glucose 1-phosphate <=> alpha-D-Glucose 6-phosphate (R00959, EC 5.4.2.2). Catalysed by phosphoglucomutase: A3Q34_16100.
3. D-Glucose 1-phosphate <=> UDP-glucose. UTP + D-Glucose 1-phosphate <=> Diphosphate + UDP-glucose (R00289, EC 2.7.7.9). Catalysed by UTP--glucose-1-phosphate uridylyltransferase: A3Q34_06040.

Further reactions
UDP-glucose => UDP-glucuronate. UDP-glucose + H2O + 2 NAD+ <=> UDP-glucuronate + 2 NADH + 2 H+ (R00286, EC 1.1.1.22). Catalysed by UDPglucose 6-dehydrogenase: A3Q34_09425.
UDP-glucose <=> UDP-alpha-D-galactose (R00291, EC 5.1.3.2). Catalysed by UDP-glucose 4-epimerase: A3Q34_14315.
D-Glucosamine 6-phosphate => D-Fructose 6-phosphate. D-Glucosamine 6-phosphate + H2O <=> D-Fructose 6-phosphate + Ammonia (R00765, EC 3.5.99.6). Catalysed by glucosamine-6-phosphate deaminase: A3Q34_12480.
UDP-N-acetyl-alpha-D-glucosamine <=> UDP-N-acetyl-D-mannosamine (R00420, EC 5.1.3.14). Catalysed by UDP-N-acetylglucosamine 2-epimerase (non-hydrolysing): A3Q34_06240.
N-Acetyl-D-glucosamine 6-phosphate => D-Glucosamine 6-phosphate. N-Acetyl-D-glucosamine 6-phosphate + H2O <=> D-Glucosamine 6-phosphate + Acetate (R02059, EC 3.5.1.25). Catalysed by N-acetylglucosamine-6-phosphate deacetylase: A3Q34_13495.
N-Acetyl-D-glucosamine => N-Acetyl-alpha-D-glucosamine 1-phosphate. N-Acetyl-D-glucosamine + ATP <=> N-Acetyl-alpha-D-glucosamine 1-phosphate + ADP (R08968, EC 2.7.1.162, 2.7.1.-). Catalysed by N-acetylmuramate 1-kinase: A3Q34_13005.
D-Glucosamine => D-Glucosamine 6-phosphate. ATP + D-Glucosamine <=> ADP + D-Glucosamine 6-phosphate (R01961, EC 2.7.1.8). Catalysed by glucosamine kinase: A3Q34_13490.
Chitobiose => N-Acetyl-D-glucosamine. Chitobiose + H2O <=> 2 N-Acetyl-D-glucosamine (R00022, EC 3.2.1.52). Catalysed by beta-N-acetylhexosaminidase: A3Q34_17155; hexosaminidase: A3Q34_13485.
alpha-D-Glucose 6-phosphate <=> beta-D-Fructose 6-phosphate (R02740, EC 5.3.1.9). Catalysed by glucose-6-phosphate isomerase: pgi (A3Q34_01570), A3Q34_06035, A3Q34_10555, pgi (A3Q34_13460), A3Q34_19295.
alpha-D-Glucose 6-phosphate <=> D-Fructose 6-phosphate (R13199, EC 5.3.1.9). Catalysed by glucose-6-phosphate isomerase: pgi, A3Q34_06035, A3Q34_10555, A3Q34_19295.
D-Glucose 1-phosphate => dTDP-glucose. dTTP + D-Glucose 1-phosphate <=> Diphosphate + dTDP-glucose (R02328, EC 2.7.7.24). Catalysed by glucose-1-phosphate thymidylyltransferase: A3Q34_06070.
D-Fructose => D-Fructose 6-phosphate. ATP + D-Fructose <=> ADP + D-Fructose 6-phosphate (R00760, EC 2.7.1.4). Catalysed by fructokinase: A3Q34_01575.

Modules complete in this genome
UDP-Glc biosynthesis, Glc => UDP-Glc (M00549)
UDP-GlcNAc biosynthesis, prokaryotes, Fru-6P => UDP-GlcNAc (M00909)
UDP-MurNAc biosynthesis, Fru-6P => UDP-MurNAc (M00995)
UDP-MurNAc biosynthesis, anhMurNAc => UDP-MurNAc (M00996)
